One subsystem of eco_can_v1 (matthewmoore1/Limonene-Project), a genome-scale metabolic model of Escherichia coli str. K-12 substr. MG1655: 6 reactions and 11 genes.
The model file names no subsystems; reactions are grouped by the subsystem or pathway that their identifiers have in BiGG, VMH, KEGG or MetaCyc, so a group may be only a fragment of its pathway.

1. glutaminase, EC 1.4.1.13, 1.4.7.1, 3.5.1.2
   L-Glutamine + H2O => L-Glutamate + Ammonium  (periplasm)
   Genes: ansB

2. glutamine synthetase, EC 6.3.1.2
   ATP + L-Glutamate + Ammonium => ADP + L-Glutamine + H+ + Phosphate  (cytoplasm)
   Genes: glnA or puuA

3. glutaminase, EC 1.4.1.13, 1.4.7.1, 3.5.1.2
   L-Glutamine + H2O => L-Glutamate + Ammonium  (cytoplasm)
   Genes: pabB or glsA or glsB

4. Glutamate Decarboxylase, EC 4.1.1.15
   L-Glutamate + H+ => 4-Aminobutanoate + CO2  (cytoplasm)
   Genes: gadA or gadB

5. glutamate dehydrogenase (NADP), EC 1.4.1.13, 1.4.1.3, 1.4.1.4
   L-Glutamate + H2O + Nicotinamide adenine dinucleotide phosphate <=> 2-Oxoglutarate + H+ + Nicotinamide adenine dinucleotide phosphate - reduced + Ammonium  (cytoplasm)
   Genes: gdhA

6. glutamate synthase (NADPH), EC 1.4.1.13
   2-Oxoglutarate + L-Glutamine + H+ + Nicotinamide adenine dinucleotide phosphate - reduced => 2 L-Glutamate + Nicotinamide adenine dinucleotide phosphate  (cytoplasm)
   Genes: gltB and gltD

Genes: glnA, puuA, gadA, gadB, gdhA, pabB, glsA, glsB, ansB, gltB, gltD

Subsystem: Glutamate metabolism